beta-Alanine metabolism in Tannerella forsythia (strain ATCC 43037 / JCM 10827 / FDC 338)
Subsystem of Path2Models BMID000000140859, a genome-scale metabolic model of Tannerella forsythia (strain ATCC 43037 / JCM 10827 / FDC 338). It holds 2 reactions and 4 genes.
The model assigns no subsystems; reactions are grouped by the KEGG pathway of their KEGG reaction, so a group may be only a fragment of its pathway. Arrows are two-way because the pipeline did not curate directions.

reaction | equation | compartment | EC | gene rule | PMID
(R)-Pantoate:beta-alanine ligase (AMP-forming) | H(+) + diphosphate(3-) + AMP + (R)-pantothenate ⇌ beta-alanine zwitterion + ATP + (R)-pantoate | intracellular | 6.3.2.1 | panC [BFO_0319] or MetaCyc_GHRQ_318_MONOMER | -
L-aspartate 1-carboxy-lyase (beta-alanine-forming) | H(+) + L-aspartate(1-) ⇌ CO(2) + beta-alanine zwitterion | intracellular | 4.1.1.11, 4.1.1.15 | panD [BFO_0318] or MetaCyc_GHRQ_317_MONOMER | -

Genes: panC, MetaCyc_GHRQ_318_MONOMER, panD, MetaCyc_GHRQ_317_MONOMER